Path2Models BMID000000141263: Caprolactam degradation
Organism: Yersinia pestis (strain D182038)
2 reactions and 2 genes.
The model assigns no subsystems; reactions are grouped by the KEGG pathway of their KEGG reaction, so a group may be only a fragment of its pathway. Arrows are two-way because the pipeline did not curate directions.

1. (S)-3-hydroxyacyl-CoA:NAD+ oxidoreductase (MNXR60328_i), EC 1.1.1.157, 1.1.1.35
   H(+) + NADH(2-) + 3-oxoadipyl-CoA(5-) <-> 3-hydroxyadipyl-CoA + NAD(+)  (intracellular)
   Genes: YPD8_2537 or YPD8_3316
   KEGG R06941

2. (3S)-3-hydroxyacyl-CoA hydro-lyase (MNXR60329_i), EC 4.2.1.17
   H2O + 2,3-didehydroadipoyl-CoA <-> 3-hydroxyadipyl-CoA  (intracellular)
   Genes: YPD8_2537 or YPD8_3316
   KEGG R06942